One subsystem of Lactobacillus fermentum ATCC 14931 (Tjmoutinho/Lactobacillus), a genome-scale metabolic model of Limosilactobacillus fermentum ATCC 14931: 10 reactions and 8 genes.
The model file names no subsystems; reactions are grouped by the subsystem or pathway that their identifiers have in BiGG, VMH, KEGG or MetaCyc, so a group may be only a fragment of its pathway.

reaction | equation | compartment | EC | gene rule | PMID
L-Tyrosine:2-oxoglutarate aminotransferase | 2-Oxoglutarate + L-Tyrosine ⇌ L-Glutamate + p-hydroxyphenylpyruvate | cytosol | 2.6.1.1, 2.6.1.5, 2.6.1.57 | (525325_._3_._peg_._1071 or 525325_._3_._peg_._1247 or 525325_._3_._peg_._1299 or 525325_._3_._peg_._1713) or 525325_._3_._peg_._1247 or 525325_._3_._peg_._499 | -
(1R,6R)-6-hydroxy-2-succinylcyclohexa-2,4-diene-1-carboxylate hydrolyase (2-succinylbenzoate-forming) | SHCHC → H2O + Succinylbenzoate | cytosol | 4.2.1.113 | 525325_._3_._peg_._264 | -
O-Succinylbenzoate:CoA ligase (AMP-forming) | ATP + CoA + Succinylbenzoate → PPi + AMP + H+ + Succinylbenzoyl-CoA | cytosol | 6.2.1.26 | 525325_._3_._peg_._1034 | -
4-(2-carboxyphenyl)-4-oxobutanoyl-CoA dehydratase (cyclizing) | H+ + Succinylbenzoyl-CoA → H2O + 1,4-Dihydroxy-2-naphthoyl-CoA | cytosol | 4.1.3.36 | 525325_._3_._peg_._1035 | -
rxn03397_c | S-Adenosyl-L-methionine + 2-Octaprenyl-6-methoxy-1,4-benzoquinone → S-Adenosyl-homocysteine + H+ + 2-Octaprenyl-3-methyl-6-methoxy-1,4-benzoquinone | cytosol | 2.1.1.201 | - | -
2-Octaprenyl-3-methyl-6-methoxy-1,4-benzoquinone ,NADPH2:oxygen oxidoreductase | NADPH + O2 + H+ + 2-Octaprenyl-3-methyl-6-methoxy-1,4-benzoquinone → H2O + NADP + 2-Octaprenyl-3-methyl-5-hydroxy-6-methoxy-1,4-benzoquinone | cytosol | 1.14.13.- | - | -
3-demethylubiquinone-9 3-o-methyltransferase | S-Adenosyl-L-methionine + 2-Octaprenyl-3-methyl-5-hydroxy-6-methoxy-1,4-benzoquinone → S-Adenosyl-homocysteine + H+ + Ubiquinone-8 | cytosol | 2.1.1.64 | - | -
S-adenosyl-L-methionine:3-(all-trans-octaprenyl)benzene-1,2-diol 2-O-methyltransferase | S-Adenosyl-L-methionine + 2-Octaprenyl-6-hydroxyphenol → S-Adenosyl-homocysteine + H+ + 2-Octaprenyl-6-methoxyphenol | cytosol | 2.1.1.222 | - | -
all-trans-octaprenyl-diphosphate:4-hydroxybenzoate 3-octaprenyltransferase | 4-Hydroxybenzoate + Farnesylfarnesylgeraniol → PPi + H+ + 3-Octaprenyl-4-hydroxybenzoate | cytosol | 2.5.1.-, 2.5.1.39 | - | -
3-octaprenyl-4-hydroxybenzoate carboxy-lyase | H+ + 3-Octaprenyl-4-hydroxybenzoate → CO2 + 2-Octaprenylphenol | cytosol | 4.1.1.- | - | -

Subsystem: Ubiquinone and other terpenoid-quinone biosynthesis